One subsystem of SwH2_transposed_filled_constrained (YahyaFarooqi/AntiGEM), a genome-scale metabolic model of Bacillus subtilis subsp. subtilis str. 168: 5 reactions and 4 genes.
The model file names no subsystems; reactions are grouped by the subsystem or pathway that their identifiers have in BiGG, VMH, KEGG or MetaCyc, so a group may be only a fragment of its pathway.

1. Glycerol kinase, EC 2.7.1.30
   ATP + Glycerol => ADP + Glycerol 3-phosphate + H+  (cytosol)
   Genes: glpK [BSU09290]
   Rhea 21644, 21645; KEGG R00847; MetaNetX MNXR100348

2. Phosphopentomutase, EC 5.4.2.7, 5.4.2.2
   Alpha-D-Ribose 1-phosphate <=> Alpha-D-Ribose 5-phosphate  (cytosol)
   Genes: deoB [BSU23500]
   MetaNetX MNXR103115

3. Phosphopentomutase 2 (deoxyribose), EC 5.4.2.7
   2-Deoxy-D-ribose 1-phosphate <=> 2-Deoxy-D-ribose 5-phosphate  (cytosol)
   Genes: deoB [BSU23500]
   Rhea 25208, 27660; KEGG R02749; MetaNetX MNXR103116

4. Deoxyribose-phosphate aldolase, EC 4.1.2.4
   2-Deoxy-D-ribose 5-phosphate <=> Acetaldehyde + Glyceraldehyde 3-phosphate  (cytosol)
   Genes: deoC [BSU39420]
   Rhea 12823, 12822; KEGG R01066; MetaNetX MNXR97787

5. Phosphoglucomutase, EC 5.4.2.2, 5.4.2.8, 5.4.2.5
   D-Glucose 1-phosphate <=> D-Glucose 6-phosphate  (cytosol)
   Genes: glmM [BSU01770]
   KEGG R08639; MetaNetX MNXR102548

Subsystem: Alternate Carbon Metabolism